Vancomycin resistance - Streptomyces sp. WP-1
KEGG pathway strw01502
Organism: Streptomyces sp. WP-1 (Prokaryotes > Bacteria > Actinomycetota > Streptomyces)
Genes are placed on KEGG's reference pathway by orthology. The organism may not use every step.
Only part of this genome's gene assignments is listed here.
Class: Human Diseases > Drug resistance: antimicrobial

Genes
mraY (QHG49_25730): phospho-N-acetylmuramoyl-pentapeptide-transferase [K01000; EC 2.7.8.13]
alr (QHG49_14455): alanine racemase [K01775; EC 5.1.1.1]
murF (QHG49_25725): UDP-N-acetylmuramoyl-tripeptide--D-alanyl-D-alanine ligase [K01929; EC 6.3.2.10]
murG (QHG49_25745): UDP-N-acetylglucosamine--N-acetylmuramyl-(pentapeptide) pyrophosphoryl-undecaprenol N-acetylglucosamine transferase [K02563; EC 2.4.1.227]
